Cardiolipin Biosynthesis CL(10:0/14:0/17:0/22:0) (SMP0177504)

Organism: Homo sapiens
Category: Metabolite Pathway / Metabolic

Summary
Cardiolipin (CL) is an important component of the inner mitochondrial membrane where it constitutes about 20% of the total lipid composition. It is essential for the optimal function of numerous enzymes that are involved in mitochondrial energy metabolism (Wikipedia). Cardiolipin biosynthesis occurs mainly in the mitochondria, but there also exists an alternative synthesis route for CDP-diacylglycerol that takes place in the endoplasmic reticulum. This second route may supplement this pathway. All membrane-localized enzymes are coloured dark green in the image. First, dihydroxyacetone phosphate (or glycerone phosphate) from glycolysis is used by the cytosolic enzyme glycerol-3-phosphate dehydrogenase [NAD(+)] to synthesize sn-glycerol 3-phosphate. Second, the mitochondrial outer membrane enzyme glycerol-3-phosphate acyltransferase esterifies an acyl-group to the sn-1 position of sn-glycerol 3-phosphate to form 1-acyl-sn-glycerol 3-phosphate (lysophosphatidic acid or LPA). Third, the enzyme 1-acyl-sn-glycerol-3-phosphate acyltransferase converts LPA into phosphatidic acid (PA or 1,2-diacyl-sn-glycerol 3-phosphate) by esterifying an acyl-group to the sn-2 position of the glycerol backbone. PA is then transferred to the inner mitochondrial membrane to continue cardiolipin synthesis. Fourth, magnesium-dependent phosphatidate cytidylyltransferase catalyzes the conversion of PA into CDP-diacylglycerol. Fifth, CDP-diacylglycerol--glycerol-3-phosphate 3-phosphatidyltransferase synthesizes phosphatidylglycerophosphate (PGP). Sixth, phosphatidylglycerophosphatase and protein-tyrosine phosphatase dephosphorylates PGP to form phosphatidylglycerol (PG). Last, cardiolipin synthase catalyzes the synthesis of cardiolipin by transferring a phosphatidyl group from a second CDP-diacylglycerol to PG. It requires a divalent metal cation cofactor.

References
PMID 16678169, PMID 21173190, PMID 22409430, PMID 16460752, PMID 24549054, PMID 7772607, PMID 14702039, PMID 17974005